One subsystem of AGORA2 Enterococcus faecalis B1005, a genome-scale metabolic model of Enterococcus faecalis B1005, version 2.01: 180 reactions and 126 genes.

1. Demand for ATP, Cytosolic
   ATP + H2O → ADP + H+ + phosphate  (cytosol)
   MetaNetX MNXR892

2. DNA replication
   → DNA replication  (cytosol)
   Genes: SMW_RS04285 and SMW_RS18760 and SMW_RS11355 and SMW_RS10910 and unknown gene and SMW_RS10995 and unknown gene and SMW_RS18625 and SMW_RS08525 and SMW_RS04265 and SMW_RS11050 and (SMW_RS05870 or SMW_RS05920 or SMW_RS05695 or SMW_RS21275 or SMW_RS05395 or SMW_RS05615 or SMW_RS04295) and (SMW_RS09730 or SMW_RS07735 or SMW_RS13830) and SMW_RS10990 and SMW_RS15090 and SMW_RS07005 and SMW_RS11360 and SMW_RS11515 and SMW_RS04260 and SMW_RS16715 and SMW_RS16625 and SMW_RS04280 and SMW_RS07000

3. Protein biosynthesis
   → Protein biosynthesis  (cytosol)
   Genes: SMW_RS19230 and SMW_RS05080 and SMW_RS18750 and SMW_RS04300 and SMW_RS05035 and SMW_RS07020 and SMW_RS05050 and (SMW_RS17080 or SMW_RS16485 or SMW_RS19105 or SMW_RS06360) and SMW_RS05055 and SMW_RS16415 and SMW_RS07015 and SMW_RS07965 and SMW_RS14745 and SMW_RS08945 and SMW_RS05270 and SMW_RS04965 and SMW_RS04290 and SMW_RS05070 and SMW_RS08940 and SMW_RS05120 and SMW_RS09215 and SMW_RS05030 and SMW_RS05295 and (SMW_RS08545 or SMW_RS06130 or SMW_RS06350) and SMW_RS15205 and (SMW_RS14310 or SMW_RS16005) and SMW_RS08160 and SMW_RS13020 and SMW_RS05045 and SMW_RS17090 and SMW_RS18500 and SMW_RS10230 and SMW_RS07890 and SMW_RS04465 and SMW_RS07025 and SMW_RS04970 and SMW_RS05085 and SMW_RS18475 and SMW_RS11735 and SMW_RS14945 and SMW_RS05075 and (SMW_RS19100 or SMW_RS05065 or SMW_RS06345) and (SMW_RS04040 or SMW_RS04705) and SMW_RS05010 and SMW_RS12685 and SMW_RS05115 and SMW_RS05095 and SMW_RS05125 and SMW_RS19225 and SMW_RS16425 and SMW_RS07895 and SMW_RS04455 and (SMW_RS11945 or SMW_RS06565) and SMW_RS05005 and SMW_RS05015 and SMW_RS05135 and SMW_RS18715 and SMW_RS04255 and SMW_RS05040 and SMW_RS17475 and SMW_RS05020 and SMW_RS04310 and SMW_RS14905 and SMW_RS05025 and SMW_RS14870 and SMW_RS04995 and SMW_RS13025 and SMW_RS05060 and SMW_RS08150 and SMW_RS15075 and SMW_RS07370 and unknown gene and SMW_RS16420 and SMW_RS08320 and SMW_RS05000 and SMW_RS05090 and SMW_RS14900

4. RNA transcription
   → RNA transcription  (cytosol)
   Genes: SMW_RS09325 and SMW_RS12690 and SMW_RS04250 and unknown genes and SMW_RS09680 and SMW_RS18630 and SMW_RS09320 and SMW_RS19260 and SMW_RS05130 and SMW_RS10915 and SMW_RS11085 and SMW_RS19255

Boundary reactions, cytosol, leaves the system: 2-(Hydroxymethyl)phenol; 4-Hydroxy-benzyl alcohol; 5-deoxyribose; 5-Methylthio-D-ribose; glycolaldehyde; Hydroquinone; Sodium; teichuronic acid (GlcA + GalNac, 45 repeating unit).

Boundary reactions, cytosol, both ways: 4,5-dihydroxy-2,3-pentanedione; Produced biomass; Peptidoglycan polymer (n-1 subunits).

Boundary reactions, extracellular space, both ways: 1,5-Diaminopentane; 2-Oxobutanoate; L-dopa; 4-Aminobenzoate; 4-Amino-5-hydroxymethyl-2-methylpyrimidine; 5-Fluorouracil; 5-Methyltetrahydrofolate; 7-Aminoclonazepam; Acetate; Acetaldehyde; N-acetyl-D-glucosamine; (R)-Acetoin; Adenine; Adenosine; Adenosylcobalamin; L-alanine; L-alanyl-L-aspartate; L-alanyl-L-glutamine; L-alanyl-L-glutamate; L-alanylglycine; L-alanyl-L-histidine; L-alanyl-L-leucine; L-alanyl-L-threonine; Allantoin; 7-Amino Nitrozepam; L-arabinose; Arbutin; L-arginine; Arsenobetaine; L-asparagine; L-aspartate; Biotin; calcium(2+); Cob(I)alamin; Cob(II)alamin; Cadmium; cellobiose; L-cysteinylglycine; Chloramphenicol; Choline; Choline sulfate; Citrate; Chloride; Carbon dioxide; Co2+; L-Carnitine; cytosine; crotonobetaine; Cu2+; L-cysteine; Clonazepam; Gemcitabine; 2,2-Difluorodeoxyuridine; Dopamine; 2-deoxy-D-ribose; Ethanolamine; Ethanol; 5-Fluorocytosine; Fe2+; Fe3+; Ferrichrome; Folate; Formate; D-Fructose; D-Galactose; galactitol; D-Glucosamine; gamma-butyrobetaine; D-glucose; D-gluconate; L-glutamine; L-glutamate; Glycine; Glycyl-L-asparagine; Glycyl-L-aspartate; glycine betaine; Glycerol; Gly-Cys; Glycyl-L-glutamine; Glycyl-L-glutamate; Glycylleucine; Glycyl-L-methionine; Glycylphenylalanine; Glycylproline; Glycyl-L-tyrosine; Guanine; proton; Water; Hydrogen sulfide; Hg2+; L-histidine; Hypoxanthine; L-isoleucine; potassium; Kestose (2 fru, 1 glc inulin-type fructo-oligosaccharide); Kestopentaose (4 fru, 1 glc inulin-type fructo-oligosaccharide); Kestotetraose (3 fru, 1 glc inulin-type fructo-oligosaccharide); L-lactate; Lactulose; Lactose; L-leucine; L-lysine; L-malate; Maltose; Maltohexaose; maltotriose; D-Mannose; D-Methionine; L-methionine; L-methionyl-L-alanine; L-methionine-R-sulfoxide; L-Methionine Sulfoxide; magnesium; Mn2+; D-Mannitol; Menaquinone 7; Menaquinone 8; Sodium; Nicotinate; Nitrosochloramphenicol; Ammonium; NMN; Nitrite; Nitrate; Nitrazepam, Benzalin, Neozepam; O2; Ornithine; Lead; L-phenylalanine; Protoheme; hydrogenphosphate; (R)-Pantothenate; Diphosphate; L-proline; Putrescine; Pyridoxamine; Pyridoxal; Pyridoxine; Pyruvate; Ubiquinone-8; R406; R788 (Fostamatinib); D-ribose; Riboflavin; Salicin; D-glucitol; L-serine; sulfate; Spermidine; Succinate.

Boundary reactions, extracellular space, both ways: Sucrose; 5,6,7,8-Tetrahydrofolate; Thiamin; L-threonine; trimethylamine; Trimethylamine N-oxide; Trehalose; L-tryptophan; Tyramine; L-tyrosine; uracil; Urea; L-valine; Xanthine; Zinc.

Subsystem: Exchange/demand reaction